SRR9274596.asm1 (Gibbons-Lab/2021_microbiome_course_data): Exchange and demand reactions
Organism: an organism or community that the file does not name
249 reactions.

Boundary reactions, cytosol, leaves the system: P-Cresol; S-Adenosyl-4-methylthio-2-oxobutanoate; Siroheme.
Boundary reactions, extracellular space, both ways: 1,4-alpha-D-glucan; 1,5-Diaminopentane; 2,5-diketo-D-gluconate; 2-Aminoethylphosphonate; 2-Dehydro-D-gluconate; N 2 methyl 3 5 dinitrophenyl 4 methyl 3 5 dinitroaniline; 2 methylpropanoic acid; 2-Phosphoglycolate; N N bis 3 5 dinitrotolyl amine; 3 AMP; 3 CMP; 3-Methylbutanoic acid; 3 methylbutanoic acid; 3 UMP; 4-Aminobutanoate; 4-Amino-5-hydroxymethyl-2-methylpyrimidine; 4-Hydroxy-benzyl alcohol; 4-Hydroxybenzaldehyde; 4-Hydroxybenzoate; Trans 4 Hydroxy L proline; 4 Oxopentanoate; 5-Dehydro-D-gluconate; 5'-deoxyribose; L-alanine-D-glutamate-meso-2,6-diaminoheptanedioate; L-alanine-L-glutamate; Alpha L Arabinan; L-Cysteate; 3 hydroxyheptanoic acid; 3 Hydroxy 7 phenylheptanoic acid; 3 Hydroxy 6 phenylhexanoic acid; 3 Hydroxy 8 phenyloctanoic acid; 3 Hydroxy 5 phenylpentanoic acic; 3 Hydroxypentanoic acid; Acetate; Acetaldehyde; N-Acetyl-D-glucosamine; R Acetoin; Acetamide; Adenine; D-Alanine; L-Alanine; D-Alanyl-D-alanine; Alginate 5 units of D mannuronate completelly acetylated; N-Acetyl-D-glucosamine(anhydrous)N-Acetylmuramic acid; L-Arabinose; Alpha-L-Arabinan (3 subunits); L-Arginine; L-Asparagine; Arsenite; Arsenate; L-Aspartate; Biotin; Butyrate (n-C4:0); Benzoate; Calcium; L-Carnosine; Cellobiose; Choline; Choline sulfate; Citrate; Chloride; Carboxymycobactin T (R=8 carbon, final carbon is carboxyl group); CO2; Carbon monoxide; Co2+; L-Carnitine; Copper; L-Cysteine; 2,3-dihydroxybenzoate; Deoxyadenosine; Decanoate (n-C10:0); Deoxycytidine; Deoxyguanosine; 4,5-dihydroxy-2,3-pentanedione; Deoxyinosine; Deoxyribose; Deoxyuridine; 1-deoxy-D-xylulose; Enterochelin; Ethanolamine; Ethanol; Formaldehyde; Fe2+; Iron (Fe3+); Fe(III)dicitrate; 2-3-dihydroxybenzoylserine trimer-Fe-III; Ferrypyoverdine P putida KT2440 specific; Fe-enterobactin; Folate; Formate; D-Fructose; L-Fucose; Fumarate; Sn-Glycero-3-phosphocholine; Sn-Glycero-3-phosphoethanolamine; Glycerophosphoglycerol; Glycerophosphoserine; Beta D-Galactose; D-Galactose; D-Galactarate; D Galactarate; Galactomannan(n=4 repeat units mannose, alpha-1,4 man); Galactomannan(n=6 repeat units mannose, alpha-1,4 man); Galactitol; D-Galacturonate; Glycolaldehyde; D-Glucose; Glucomannan (n=4 repeat units, glc beta-1,4 man); Glucomannan (n=6 repeat units, glc beta-1,4 man); D-Glucarate; D-Glucuronate; L-Glutamine; L-Glutamate; Beta-1,3/1,4-glucan (Barley, n=4, Glc beta1->3,4 Glc); Beta-1,3/1,4-glucan (Barley, n=6, Glc beta1->3,4 Glc); Glycine; Glycine betaine; Glycerol 3-phosphate; Glycerol; Glycolate; Oxidized glutathione; Reduced glutathione; Guanine; Hydrogen; Hydrogen peroxide; H2O; Hydrogen sulfide; H+; Hydroxylamine; Hexanesulfonate; L-Histidine; Heptanoate; Hexanoate (n-C6:0); Hypoxanthine; Isobutanol; L-Isoleucine; Indole 3 acetate; Indole; Myo-Inositol; Iron bound extracellular staphyloferrin A; Iron bound extracellular staphyloferrin B; Potassium; D-Lactate; L-Lactate; Lactose; L-Leucine; Laminaribiose; L-Lysine; L-Lyxose; M-Xylene.
Boundary reactions, extracellular space, both ways: D-Malate; L-Malate; Maltose; Maltotriose; D-Mannose; Mannotetraose; Melibiose; Methanol; D-Methionine; L-Methionine; 1-O-methyl-Beta-D-glucuronate; L methionine R oxide; L Methionine S oxide; Magnesium; Manganese; Molybdate; Methanesulfonate; Nitrogen; Ammonium; Nitrite; Nitrate; Nitric oxide; O2; Octadecenoate (n-C18:1); Octanoate (n-C8:0); Ornithine; Oxalate; P-methyltoluene; Phenylethyl alcohol; Phenethylamine; L-Phenylalanine; 7 Phenylheptanoic acid; 6 Phenylhexanoic acid; Protoheme; 8 Phenyloctanoic acid; 5 phenylvaleric acid; Phosphate; Pimelate; Propionate (n-C3:0); Propanoyl phosphate; Diphosphate; 1-Propanol; L-Proline; L-Prolinylglycine; Pentanoate; Putrescine; Pyoverdine P putida specific; Pyruvate; Raffinose; D-Ribose; Riboflavin C17H20N4O6; L-Rhamnose; Sulfur; Salicylate; Salmochelin-S4; Salmochelin-S4-Fe-III; D-Sorbitol; Selenate; D-Serine; L-Serine; Siroheme; Selenite; Sulfite; Sulfate; Spermidine; Staphyloferrin A; Staphyloferrin B; Succinate; Sucrose; D-tartrate; Taurine; Thiamin; L-Threonine; Thymine; Thymidine; 2 4 6 Trinitrotoluene; Toluene; Trehalose; L-Tryptophan; Thiosulfate; L-Tyrosine; Undecaprenyl diphosphate; Undecaprenyl phosphate; Uracil; Urate; Urea; Uridine; L-Valine; Xanthine; Xanthosine; Xylotriose; D-Xylose; Xylan (4 backbone units, 1 glcur side chain); Xylan (8 backbone units, 2 glcur side chain); Xylobiose; Zinc.